Generated by homology with MetaCyc database (JunGeng/Microbiota-D3): pyruvate fermentation to butanol I
Organism: Streptococcus sp. oral taxon 071 str. 73H25AP
4 reactions and 5 genes.

- 2 acetyl-CoA <=> acetoacetyl-CoA + CoA in the system. acetyl-CoA C-acetyltransferase;acetoacetyl-CoA thiolase;acetyl-CoA acetyltransferase;acetoacetyl-CoA beta-ketothiolase (EC 2.3.1.9), encoded by WP_000656060.1 or WP_000831269.1.
- NAD+ + (S)-3-hydroxybutanoyl-CoA <=> acetoacetyl-CoA + NADH + H+ in the system. (S)-3-hydroxybutyryl-CoA dehydrogenase;hydroxybutyryl-coA dehydrogenase;(S)-3-hydroxybutanoyl-CoA dehydrogeanse (EC 1.1.1.35), encoded by WP_025168538.1.
- butanoyl-CoA + ETF-Oxidized + H+ <=> crotonyl-CoA + ETF-Reduced in the system. butyryl-CoA dehydrogenase;butanoyl-CoA dehydrogenase (EC 1.3.8.1), encoded by WP_000221880.1. PMID 13130521, 13319294, 13130522, 7601336.
- (S)-3-hydroxybutanoyl-CoA <=> crotonyl-CoA + H2O in the system. crotonyl-CoA hydratase;(S)-3-hydroxybutanoyl-CoA hydratase;crotonase;(S)-3-hydroxybutanoyl-CoA hydro-lyase (crotonoyl-CoA-forming);3-hydroxybutyryl-CoA dehydratase (EC 4.2.1.150), encoded by WP_000048044.1.

Genes: WP_000656060.1, WP_000831269.1, WP_000221880.1, WP_000048044.1, WP_025168538.1